One subsystem of reduced_model_S34 (LewisLabUCSD/iCHO3K), a genome-scale metabolic model of an organism or community that the file does not name: 29 reactions and 30 genes.

reaction | equation | compartment | EC | gene rule | PMID
adenosylmethionine decarboxylase | H+ + s-adenosyl-l-methionine -> s-adenosylmethioninamine + co2 | cytosol | 4.1.1.50 | Amd1 or LOC100769515 | -
L-Ornithine Carboxy-Lyase (Putrescine-Forming) | H+ + ornithine -> co2 + putrescine | extracellular space | - | Odc1 | -
5'-methylthioadenosine phosphorylase | phosphate + 5-methylthioadenosine -> 5-methylthio-5-deoxy-d-ribose 1-phosphate + adenine | cytosol | 2.4.2.28 | Mtap | -
5-methylthioribose-1-phosphate isomerase | 5-methylthio-5-deoxy-d-ribose 1-phosphate <-> 5-methylthio-5-deoxy-d-ribulose 1-phosphate | cytosol | 5.3.1.23 | Mri1 | -
5-Methylthio-5-deoxy-D-ribulose 1-phosphate dehydratase | 5-methylthio-5-deoxy-d-ribulose 1-phosphate -> h2o + 2,3-diketo-5-methylthio-1-phosphopentane | cytosol | 4.2.1.109 | Apip | -
Enolase-phosphatase E1 | h2o + 2,3-diketo-5-methylthio-1-phosphopentane -> H+ + 1,2-dihydroxy-5-(methylthio)pent-1-en-3-one + phosphate | cytosol | 3.1.3.77 | Enoph1 | -
1;2-dihydroxy-3-keto-5-methylthiopentene dioxygenase | o2 + 1,2-dihydroxy-5-(methylthio)pent-1-en-3-one -> H+ + 2-keto-4-methylthiobutyrate + formate | cytosol | 1.13.11.54 | Adi1 or LOC100754671 | -
2-keto-4-methylthiobutyrate transamination | 2 H+ + l-glutamine + 2-keto-4-methylthiobutyrate -> l-glutamate(1-) + l-methionine | cytosol | - | - | -
Nitric Oxide Synthase (NO forming) | 2 o2 + NADPH + 2 n-(omega)-hydroxyarginine -> 2 l-citrulline + H+ + 2 h2o + NADP+ + 2 nitric oxide | cytosol | 1.14.13.39 | Nos1 or Nos2 or Nos3 | -
Putrescine:oxygen oxidoreductase (deaminating) | h2o + o2 + putrescine -> ammonium + hydrogen peroxide + 4-aminobutanal | cytosol | 1.4.3.10, 1.4.3.22, 1.4.3.6 | LOC100771382 or Aoc3 or Aoc2 or LOC100763954 | -
Spermine oxidase | h2o + o2 + spermine c10h30n4 -> hydrogen peroxide + spermidine + beta-aminopropion aldehyde | cytosol | - | Smox | -
Spermidine acetyltransferase | acetyl-coa + spermidine -> H+ + CoA + n1-acetylspermidine | cytosol | - | Sat2 or Sat1 | -
L-glutamate 5-semialdehyde dehydratase, reversible, mitochondrial | l-glutamate 5-semialdehyde -> h2o + H+ + 1-pyrroline-5-carboxylate | mitochondrion | - | - | -
pyrroline-5-carboxylate reductase (m) | 2 H+ + NADPH + 1-pyrroline-5-carboxylate -> l-proline + NADP+ | mitochondrion | 1.5.1.2 | Pycr1 or Pycr2 | -
L-Proline, 2-Oxoglutarate:Oxygen Oxidoreductase (4-Hydroxylating) | 2-oxoglutarate + o2 + l-proline -> co2 + trans 4 hydroxy l proline c5h9no3 + succinate | mitochondrion | - | P4ha2 or P4ha1 or P4ha3 | -
trans-4-Hydroxy-L-proline:NAD+ 5-oxidoreductase Arginine and proline metabolism EC:1.5.1.2 | NAD+ + trans 4 hydroxy l proline c5h9no3 <-> 2 H+ + NADH + l 1 pyrroline 3 hydroxy 5 carboxylate c5h6no3 | mitochondrion | 1.5.1.12, 1.5.1.2 | Pycr1 or Pycr2 | -
trans-4-Hydroxy-L-proline:NAD+ 5-oxidoreductase Arginine and proline metabolism EC:1.5.1.2 | trans 4 hydroxy l proline c5h9no3 + NADP+ <-> 2 H+ + l 1 pyrroline 3 hydroxy 5 carboxylate c5h6no3 + NADPH | mitochondrion | 1.5.1.12, 1.5.1.2 | Pycr1 or Pycr2 | -
L-1-Pyrroline-3-hydroxy-5-carboxylate:NADP+ oxidoreductase Arginine and proline metabolism EC:1.5.1.12 | 2 h2o + l 1 pyrroline 3 hydroxy 5 carboxylate c5h6no3 + NADP+ <-> H+ + l erythro 4 hydroxyglutamate c5h8no5 + NADPH | mitochondrion | 1.2.1.88 | Aldh4a1 | -
L-erythro-4-Hydroxyglutamate:2-oxoglutarate aminotransferase 2, mitochondrial | oxaloacetate + l erythro 4 hydroxyglutamate c5h8no5 -> l-aspartate(1-) + 4 hydroxy 2 oxoglutarate c5h4o6 | mitochondrion | - | Got2 | -
2-dehydro-3-deoxy-phosphogluconate aldolase, mitochondrial | 4 hydroxy 2 oxoglutarate c5h4o6 <-> glyoxylate + pyruvate | mitochondrion | 4.1.3.16, 4.1.3.42 | Hoga1 | -
L-erythro-4-Hydroxyglutamate:2-oxoglutarate aminotransferase, mitochondrial | 2-oxoglutarate + l erythro 4 hydroxyglutamate c5h8no5 -> l-glutamate(1-) + 4 hydroxy 2 oxoglutarate c5h4o6 | mitochondrion | 2.6.1.23 | Got2 | -
proline oxidase (NAD), mitochondrial | l-proline + ubiquinone-10 -> H+ + 1-pyrroline-5-carboxylate + ubiquinol-10 | mitochondrion | 1.5.1.2, 1.5.99.8 | Prodh or Prodh2 | -
pyrroline-5-carboxylate reductase (m) | 2 H+ + NADH + 1-pyrroline-5-carboxylate -> NAD+ + l-proline | mitochondrion | 1.5.1.2, 1.5.99.8 | Pycr1 or Pycr2 | -
Proline dehydrogenase (m) | l-proline + FAD -> H+ + 1-pyrroline-5-carboxylate + FADH2 | mitochondrion | 1.5.-.-, 1.5.99.8 | Prodh or Prodh2 | -
L-Proline, 2-Oxoglutarate:Oxygen Oxidoreductase (4-Hydroxylating) | o2 + 2-oxoglutarate + l-proline -> co2 + trans 4 hydroxy l proline c5h9no3 + succinate | cytosol | - | P4ha2 or P4ha1 or P4ha3 | -
trans-4-Hydroxy-L-proline:NAD+ 5-oxidoreductase Arginine and proline metabolism EC:1.5.1.2 | NAD+ + trans 4 hydroxy l proline c5h9no3 <-> 2 H+ + NADH + l 1 pyrroline 3 hydroxy 5 carboxylate c5h6no3 | cytosol | - | Pycr2 or Pycr1 | -
trans-4-Hydroxy-L-proline:NADP+ 5-oxidoreductase Arginine and proline metabolism EC:1.5.1.2 | NADP+ + trans 4 hydroxy l proline c5h9no3 <-> 2 H+ + l 1 pyrroline 3 hydroxy 5 carboxylate c5h6no3 + NADPH | cytosol | - | Pycr2 or Pycr1 | -
pyrroline-5-carboxylate reductase | 2 H+ + 1-pyrroline-5-carboxylate + NADPH -> NADP+ + l-proline | cytosol | 1.5.1.2 | Pycr2 or Pycr3 | -
Proline dehydrogenase | l-proline + FAD -> H+ + 1-pyrroline-5-carboxylate + FADH2 | cytosol | 1.5.-.-, 1.5.99.8 | Prodh2 | -

Genes: Amd1, LOC100769515, Adi1, LOC100754671, Hoga1, Got2, Enoph1, Odc1, P4ha2, P4ha1, P4ha3, Pycr1, Pycr2, Apip, Mtap, Mri1, Nos1, Nos2, Nos3, Pycr3, Prodh, Prodh2, LOC100771382, Aoc3, Aoc2, LOC100763954, Aldh4a1, Sat2, Sat1, Smox

Subsystem: ARGININE AND PROLINE METABOLISM